Tyrosine metabolism in Bifidobacteriaceae bacterium VN002
Subsystem of 2026097.4 (emmamglass/bacterialvaginosis_interactions), a genome-scale metabolic model of Bifidobacteriaceae bacterium VN002. It holds 4 reactions and 5 genes.
The model file names no subsystems; reactions are grouped by the subsystem or pathway that their identifiers have in BiGG, VMH, KEGG or MetaCyc, so a group may be only a fragment of its pathway.
Identifiers like nsl:BOX37_19980 are KEGG genes, often of other species, which seem to stand in for this genome's matching genes.

1. 3-Fumarylpyruvate Fumarylhydrolase, EC 3.7.1.-, 3.7.1.20, 3.7.1.5
   3-Fumarylpyruvate + H2O → Pyruvate + H+ + Fumarate  (cytosol)
   Genes: nsl:BOX37_19980

2. 3,4-Dihydroxyphenylglycolaldehyde Reductase, EC 1.1.1.1
   3,4-Dihydroxymandelaldehyde + NADH + H+ ⇌ 3,4-Dihydroxyphenylethyleneglycol + NAD  (cytosol)
   Genes: gvh:HMPREF9231_0240 or gvg:HMPREF0421_20841

3. 3,4-Dihydroxy-L-Phenylalanine:Oxygen 4,5-Oxidoreductase (Recyclizing), EC 1.13.11.-, 1.13.11.29
   L-Dopa + O2 → 4-(L-Alanin-3-yl)-2-hydroxy-cis,cis-muconate 6-semialdehyde + H+  (cytosol)
   Genes: mtv:RVBD_0781

4. 3-(4-Hydroxyphenyl)pyruvate keto-enol-isomerase, EC 5.3.2.1
   p-hydroxyphenylpyruvate → 4-Hydroxy-enol-phenylpyruvate  (cytosol)
   Genes: tee:Tel_09965